One subsystem of Anabaena_sp__90_net_KBase_model (jackmeersman/ComputationalBiologyResearch), a genome-scale metabolic model of Anabaena sp. 90: 3 reactions and 2 genes.
The model file names no subsystems; reactions are grouped by the subsystem or pathway that their identifiers have in BiGG, VMH, KEGG or MetaCyc, so a group may be only a fragment of its pathway.

1. 4-Carboxymethylbut-3-en-4-olide enol-lactonohydrolase, EC 3.1.1.24
   H2O + 3-oxoadipate-enol-lactone → H+ + 3-Oxoadipate  (cytosol_0)
   Genes: kb|g.26751.CDS.88

2. 3-oxoadipate:NADP+ oxidoreductase, EC 1.3.1.32
   NADP + 3-Oxoadipate ⇌ NADPH + H+ + Maleylacetate  (cytosol_0)
   Genes: kb|g.26751.CDS.4219

3. 3-oxoadipate:NAD+ oxidoreductase, EC 1.3.1.32
   NAD + 3-Oxoadipate ⇌ NADH + H+ + Maleylacetate  (cytosol_0)
   Genes: kb|g.26751.CDS.4219

Subsystem: Benzoate degradation